One subsystem of Path2Models BMID000000142654, a genome-scale metabolic model of Wolbachia endosymbiont of Drosophila simulans wNo: 19 reactions and 9 genes.
The model assigns no subsystems; reactions are grouped by the KEGG pathway of their KEGG reaction, so a group may be only a fragment of its pathway. Arrows are two-way because the pipeline did not curate directions.

- H(+) + 2-methoxy-6-(all-trans-octaprenyl)phenol + S-adenosyl-L-homocysteine <-> S-adenosyl-L-methionine + 3-(all-trans-octaprenyl)benzene-1,2-diol in the intracellular. S-adenosyl-L-methionine:3-(all-trans-octaprenyl)benzene-1,2-diol 2-O-methyltransferase (EC 2.1.1.222, 2.1.1.64), encoded by wNo_09740.
- 3-(all-trans-octaprenyl)benzene-1,2-diol + H2O + NADP(+) <-> H(+) + 2-octaprenylphenol + dioxygen + NADPH in the intracellular. R04987 (EC 1.14.13.-), encoded by wNo_09300.
- H(+) + 4-hydroxy-3-octaprenylbenzoate <-> CO(2) + 2-octaprenylphenol in the intracellular. 3-octaprenyl-4-hydroxybenzoate carboxy-lyase (EC 4.1.1.-), encoded by wNo_01780 or wNo_04050.
- H(+) + 4-Hydroxy-3-polyprenylbenzoate <-> CO(2) + 2-Polyprenylphenol in the intracellular. 4-hydroxy-3-polyprenylbenzoate carboxy-lyase (EC 4.1.1.-), encoded by wNo_01780 or wNo_04050.
- H2O + NADP(+) + 2-Polyprenyl-6-hydroxyphenol <-> H(+) + dioxygen + 2-Polyprenylphenol + NADPH in the intracellular. 2-polyprenylphenol,NADPH:oxygen oxidoreductase (6-hydroxylating), encoded by wNo_09300.
- H2O + NADP(+) + 2-Polyprenyl-3-methyl-5-hydroxy-6-methoxy-1,4-benzoquinone <-> H(+) + dioxygen + NADPH + 2-Polyprenyl-3-methyl-6-methoxy-1,4-benzoquinone in the intracellular. R08775 (EC 1.14.13.-), encoded by wNo_06050.
- S-adenosyl-L-homocysteine + 2-Polyprenyl-3-methyl-6-methoxy-1,4-benzoquinone <-> S-adenosyl-L-methionine + 2-Polyprenyl-6-methoxy-1,4-benzoquinone in the intracellular. R08774 (EC 2.1.1.201), encoded by wNo_08740.
- H2O + 2-Polyprenyl-6-methoxy-1,4-benzoquinone <-> dioxygen + 2-Polyprenyl-6-methoxyphenol in the intracellular. R08773 (EC 1.14.13.-), encoded by wNo_00640.
- H(+) + S-adenosyl-L-homocysteine + 2-Polyprenyl-6-methoxyphenol <-> S-adenosyl-L-methionine + 2-Polyprenyl-6-hydroxyphenol in the intracellular. S-adenosyl-L-methionine:3-polyprenylcatechol 1-O-methyltransferase (EC 2.1.1.222), encoded by wNo_09740.
- S-adenosyl-L-homocysteine + Ubiquinone <-> S-adenosyl-L-methionine + 2-Polyprenyl-3-methyl-5-hydroxy-6-methoxy-1,4-benzoquinone in the intracellular. R08781 (EC 2.1.1.114, 2.1.1.64), encoded by wNo_09740.
- H(+) + S-adenosyl-L-homocysteine + Ubiquinone-8 <-> S-adenosyl-L-methionine + 5-hydroxy-6-methoxy-3-methyl-2-octaprenyl-1,4-benzoquinone in the intracellular. R05614 (EC 2.1.1.64), encoded by wNo_09740.
- H(+) + Phylloquinone + S-adenosyl-L-homocysteine <-> S-adenosyl-L-methionine + demethylphylloquinone in the intracellular. R06859 (EC 2.1.1.163), encoded by wNo_08740.
- H(+) + S-adenosyl-L-homocysteine + Menaquinone <-> S-adenosyl-L-methionine + 2-Demethylmenaquinone in the intracellular. S-adenosyl-L-methione:demethylmenaquinone methyltransferase (EC 2.1.1.163), encoded by wNo_08740.
- H(+) + S-adenosyl-L-homocysteine + 2-Octaprenyl-3-methyl-6-methoxy-1,4-benzoquinone <-> S-adenosyl-L-methionine + 6-methoxy-2-octaprenyl-1,4-benzoquinone in the intracellular. methyltransferase (EC 2.1.1.163, 2.1.1.201), encoded by wNo_08740.
- 2-methoxy-6-(all-trans-octaprenyl)phenol + dioxygen + NADPH <-> 6-methoxy-2-octaprenyl-1,4-benzoquinone + H2O + NADP(+) in the intracellular. R04989 (EC 1.14.13.-), encoded by wNo_00640.
- H(+) + H2O + NADP(+) + 2-Hexaprenyl-3-methyl-5-hydroxy-6-methoxy-1,4-benzoquinone <-> H(+) + dioxygen + NADPH + 2-Hexaprenyl-3-methyl-6-methoxy-1,4-benzoquinone in the intracellular. R04984 (EC 1.14.13.-), encoded by wNo_06050.
- 2-oxoglutarate + L-tyrosine zwitterion <-> 3-(4-hydroxyphenyl)pyruvate + L-glutamate in the intracellular. L-tyrosine:2-oxoglutarate aminotransferase (EC 2.6.1.1, 2.6.1.5, 2.6.1.57, 2.6.1.9), encoded by wNo_04980.
- H(+) + diphosphate(3-) + 4-Hydroxy-3-polyprenylbenzoate <-> 4-hydroxybenzoate + all-trans-Polyprenyl diphosphate in the intracellular. Polyisopentenylpyrolinate:4-hydroxybenzoate nonaprenyltransferase (EC 2.5.1.-, 2.5.1.39), encoded by wNo_11330.
- 4-hydroxybenzoate + all-trans-Octaprenyl diphosphate <-> diphosphate(3-) + 4-hydroxy-3-octaprenylbenzoate in the intracellular. all-trans-octaprenyl-diphosphate:4-hydroxybenzoate 3-octaprenyltransferase (EC 2.5.1.-, 2.5.1.39), encoded by wNo_11330.

Genes: wNo_09740, wNo_09300, wNo_01780, wNo_04050, wNo_11330, wNo_08740, wNo_06050, wNo_00640, wNo_04980

Subsystem: Ubiquinone and other terpenoid-quinone biosynthesis